Organism: Homo sapiens

## Associated metabolites
PE(18:4(6Z,9Z,12Z,15Z)/22:5(7Z,10Z,13Z,16Z,19Z)); PE(18:4(6Z,9Z,12Z,15Z)/22:6(4Z,7Z,10Z,13Z,16Z,19Z)); PE(18:4(6Z,9Z,12Z,15Z)/24:0); PE(18:4(6Z,9Z,12Z,15Z)/24:1(15Z)); PE(18:4(6Z,9Z,12Z,15Z)/P-16:0); PE(18:4(6Z,9Z,12Z,15Z)/P-18:0); PE(18:4(6Z,9Z,12Z,15Z)/P-18:1(11Z)); PE(18:4(6Z,9Z,12Z,15Z)/P-18:1(9Z)); PE(20:0/14:0); PE(20:0/14:1(9Z)); PE(20:0/15:0); PE(20:0/16:0); PE(20:0/16:1(9Z)); PE(20:0/18:0); PE(20:0/18:1(11Z)); PE(20:0/18:1(9Z)); PE(20:0/18:2(9Z,12Z)); PE(20:0/18:3(6Z,9Z,12Z)); PE(20:0/18:3(9Z,12Z,15Z)); PE(20:0/18:4(6Z,9Z,12Z,15Z)); PE(20:0/20:0); PE(20:0/20:1(11Z)); PE(20:0/20:2(11Z,14Z)); PE(20:0/20:3(5Z,8Z,11Z)); PE(20:0/20:3(8Z,11Z,14Z)); PE(20:0/20:4(5Z,8Z,11Z,14Z)); PE(20:0/20:4(8Z,11Z,14Z,17Z)); PE(20:0/20:5(5Z,8Z,11Z,14Z,17Z)); PE(20:0/22:0); PE(20:0/22:1(13Z)); PE(20:0/22:2(13Z,16Z)); PE(20:0/22:4(7Z,10Z,13Z,16Z)); PE(20:0/22:5(4Z,7Z,10Z,13Z,16Z)); PE(20:0/22:5(7Z,10Z,13Z,16Z,19Z)); PE(20:0/22:6(4Z,7Z,10Z,13Z,16Z,19Z)); PE(20:0/24:0); PE(20:0/24:1(15Z)); PE(20:0/P-16:0); PE(20:0/P-18:0); PE(20:0/P-18:1(11Z)); PE(20:0/P-18:1(9Z)); PE(20:1(11Z)/14:0); PE(20:1(11Z)/14:1(9Z)); PE(20:1(11Z)/15:0); PE(20:1(11Z)/16:0); PE(20:1(11Z)/16:1(9Z)); PE(20:1(11Z)/18:0); PE(20:1(11Z)/18:1(11Z)); PE(20:1(11Z)/18:1(9Z)); PE(20:1(11Z)/18:2(9Z,12Z)); PE(20:1(11Z)/18:3(6Z,9Z,12Z)); PE(20:1(11Z)/18:3(9Z,12Z,15Z)); PE(20:1(11Z)/18:4(6Z,9Z,12Z,15Z)); PE(20:1(11Z)/20:0); PE(20:1(11Z)/20:1(11Z)); PE(20:1(11Z)/20:2(11Z,14Z)); PE(20:1(11Z)/20:3(5Z,8Z,11Z)); PE(20:1(11Z)/20:3(8Z,11Z,14Z)); PE(20:1(11Z)/20:4(5Z,8Z,11Z,14Z)); PE(20:1(11Z)/20:4(8Z,11Z,14Z,17Z)); PE(20:1(11Z)/20:5(5Z,8Z,11Z,14Z,17Z)); PE(20:1(11Z)/22:0); PE(20:1(11Z)/22:1(13Z)); PE(20:1(11Z)/22:2(13Z,16Z)); PE(20:1(11Z)/22:4(7Z,10Z,13Z,16Z)); PE(20:1(11Z)/22:5(4Z,7Z,10Z,13Z,16Z)); PE(20:1(11Z)/22:5(7Z,10Z,13Z,16Z,19Z)); PE(20:1(11Z)/22:6(4Z,7Z,10Z,13Z,16Z,19Z)); PE(20:1(11Z)/24:0); PE(20:1(11Z)/24:1(15Z)); PE(20:1(11Z)/P-16:0); PE(20:1(11Z)/P-18:0); PE(20:1(11Z)/P-18:1(11Z)); PE(20:1(11Z)/P-18:1(9Z)); PE(20:2(11Z,14Z)/14:0); PE(20:2(11Z,14Z)/14:1(9Z)); PE(20:2(11Z,14Z)/15:0); PE(20:2(11Z,14Z)/16:0); PE(20:2(11Z,14Z)/16:1(9Z)); PE(20:2(11Z,14Z)/18:0); PE(20:2(11Z,14Z)/18:1(11Z)); PE(20:2(11Z,14Z)/18:1(9Z)); PE(20:2(11Z,14Z)/18:2(9Z,12Z)); PE(20:2(11Z,14Z)/18:3(6Z,9Z,12Z)); PE(20:2(11Z,14Z)/18:3(9Z,12Z,15Z)); PE(20:2(11Z,14Z)/18:4(6Z,9Z,12Z,15Z)); PE(20:2(11Z,14Z)/20:0); PE(20:2(11Z,14Z)/20:1(11Z)); PE(20:2(11Z,14Z)/20:2(11Z,14Z)); PE(20:2(11Z,14Z)/20:3(5Z,8Z,11Z)); PE(20:2(11Z,14Z)/20:3(8Z,11Z,14Z)); PE(20:2(11Z,14Z)/20:4(5Z,8Z,11Z,14Z)); PE(20:2(11Z,14Z)/20:4(8Z,11Z,14Z,17Z)); PE(20:2(11Z,14Z)/20:5(5Z,8Z,11Z,14Z,17Z)); PE(20:2(11Z,14Z)/22:0); PE(20:2(11Z,14Z)/22:1(13Z)); PE(20:2(11Z,14Z)/22:2(13Z,16Z)); PE(20:2(11Z,14Z)/22:4(7Z,10Z,13Z,16Z)); PE(20:2(11Z,14Z)/22:5(4Z,7Z,10Z,13Z,16Z)); PE(20:2(11Z,14Z)/22:5(7Z,10Z,13Z,16Z,19Z)); PE(20:2(11Z,14Z)/22:6(4Z,7Z,10Z,13Z,16Z,19Z)); PE(20:2(11Z,14Z)/24:0); PE(20:2(11Z,14Z)/24:1(15Z)); PE(20:2(11Z,14Z)/P-16:0); PE(20:2(11Z,14Z)/P-18:0); PE(20:2(11Z,14Z)/P-18:1(11Z)); PE(20:2(11Z,14Z)/P-18:1(9Z)); PE(20:3(5Z,8Z,11Z)/14:0); PE(20:3(5Z,8Z,11Z)/14:1(9Z)); PE(20:3(5Z,8Z,11Z)/15:0); PE(20:3(5Z,8Z,11Z)/16:0); PE(20:3(5Z,8Z,11Z)/16:1(9Z)); PE(20:3(5Z,8Z,11Z)/18:0); PE(20:3(5Z,8Z,11Z)/18:1(11Z)); PE(20:3(5Z,8Z,11Z)/18:1(9Z)); PE(20:3(5Z,8Z,11Z)/18:2(9Z,12Z)); PE(20:3(5Z,8Z,11Z)/18:3(6Z,9Z,12Z)); PE(20:3(5Z,8Z,11Z)/18:3(9Z,12Z,15Z)); PE(20:3(5Z,8Z,11Z)/18:4(6Z,9Z,12Z,15Z)); PE(20:3(5Z,8Z,11Z)/20:0); PE(20:3(5Z,8Z,11Z)/20:1(11Z)); PE(20:3(5Z,8Z,11Z)/20:2(11Z,14Z)); PE(20:3(5Z,8Z,11Z)/20:3(5Z,8Z,11Z)); PE(20:3(5Z,8Z,11Z)/20:3(8Z,11Z,14Z)); PE(20:3(5Z,8Z,11Z)/20:4(5Z,8Z,11Z,14Z)); PE(20:3(5Z,8Z,11Z)/20:4(8Z,11Z,14Z,17Z)); PE(20:3(5Z,8Z,11Z)/20:5(5Z,8Z,11Z,14Z,17Z)); PE(20:3(5Z,8Z,11Z)/22:0); PE(20:3(5Z,8Z,11Z)/22:1(13Z)); PE(20:3(5Z,8Z,11Z)/22:2(13Z,16Z)); PE(20:3(5Z,8Z,11Z)/22:4(7Z,10Z,13Z,16Z)); PE(20:3(5Z,8Z,11Z)/22:5(4Z,7Z,10Z,13Z,16Z)); PE(20:3(5Z,8Z,11Z)/22:5(7Z,10Z,13Z,16Z,19Z)); PE(20:3(5Z,8Z,11Z)/22:6(4Z,7Z,10Z,13Z,16Z,19Z)); PE(20:3(5Z,8Z,11Z)/24:0); PE(20:3(5Z,8Z,11Z)/24:1(15Z)); PE(20:3(5Z,8Z,11Z)/P-16:0); PE(20:3(5Z,8Z,11Z)/P-18:0); PE(20:3(5Z,8Z,11Z)/P-18:1(11Z)); PE(20:3(5Z,8Z,11Z)/P-18:1(9Z)); PE(20:3(8Z,11Z,14Z)/14:0); PE(20:3(8Z,11Z,14Z)/14:1(9Z)); PE(20:3(8Z,11Z,14Z)/15:0); PE(20:3(8Z,11Z,14Z)/16:0); PE(20:3(8Z,11Z,14Z)/16:1(9Z)); PE(20:3(8Z,11Z,14Z)/18:0); PE(20:3(8Z,11Z,14Z)/18:1(11Z)); PE(20:3(8Z,11Z,14Z)/18:1(9Z)); PE(20:3(8Z,11Z,14Z)/18:2(9Z,12Z)); PE(20:3(8Z,11Z,14Z)/18:3(6Z,9Z,12Z)); PE(20:3(8Z,11Z,14Z)/18:3(9Z,12Z,15Z)); PE(20:3(8Z,11Z,14Z)/18:4(6Z,9Z,12Z,15Z)); PE(20:3(8Z,11Z,14Z)/20:0); PE(20:3(8Z,11Z,14Z)/20:1(11Z)); PE(20:3(8Z,11Z,14Z)/20:2(11Z,14Z)); PE(20:3(8Z,11Z,14Z)/20:3(5Z,8Z,11Z)); PE(20:3(8Z,11Z,14Z)/20:3(8Z,11Z,14Z)); PE(20:3(8Z,11Z,14Z)/20:4(5Z,8Z,11Z,14Z)); PE(20:3(8Z,11Z,14Z)/20:4(8Z,11Z,14Z,17Z)); PE(20:3(8Z,11Z,14Z)/20:5(5Z,8Z,11Z,14Z,17Z)); PE(20:3(8Z,11Z,14Z)/22:0); PE(20:3(8Z,11Z,14Z)/22:1(13Z)); PE(20:3(8Z,11Z,14Z)/22:2(13Z,16Z)); PE(20:3(8Z,11Z,14Z)/22:4(7Z,10Z,13Z,16Z)); PE(20:3(8Z,11Z,14Z)/22:5(4Z,7Z,10Z,13Z,16Z)); PE(20:3(8Z,11Z,14Z)/22:5(7Z,10Z,13Z,16Z,19Z)); PE(20:3(8Z,11Z,14Z)/22:6(4Z,7Z,10Z,13Z,16Z,19Z)); PE(20:3(8Z,11Z,14Z)/24:0); PE(20:3(8Z,11Z,14Z)/24:1(15Z)); PE(20:3(8Z,11Z,14Z)/P-16:0); PE(20:3(8Z,11Z,14Z)/P-18:0); PE(20:3(8Z,11Z,14Z)/P-18:1(11Z)); PE(20:3(8Z,11Z,14Z)/P-18:1(9Z)); PE(20:4(5Z,8Z,11Z,14Z)/14:0); PE(20:4(5Z,8Z,11Z,14Z)/14:1(9Z)); PE(20:4(5Z,8Z,11Z,14Z)/15:0); PE(20:4(5Z,8Z,11Z,14Z)/16:0); PE(20:4(5Z,8Z,11Z,14Z)/16:1(9Z)); PE(20:4(5Z,8Z,11Z,14Z)/18:0); PE(20:4(5Z,8Z,11Z,14Z)/18:1(11Z)); PE(20:4(5Z,8Z,11Z,14Z)/18:1(9Z)); PE(20:4(5Z,8Z,11Z,14Z)/18:2(9Z,12Z)); PE(20:4(5Z,8Z,11Z,14Z)/18:3(6Z,9Z,12Z)); PE(20:4(5Z,8Z,11Z,14Z)/18:3(9Z,12Z,15Z)); PE(20:4(5Z,8Z,11Z,14Z)/18:4(6Z,9Z,12Z,15Z)); PE(20:4(5Z,8Z,11Z,14Z)/20:0); PE(20:4(5Z,8Z,11Z,14Z)/20:1(11Z)); PE(20:4(5Z,8Z,11Z,14Z)/20:2(11Z,14Z)); PE(20:4(5Z,8Z,11Z,14Z)/20:3(5Z,8Z,11Z)); PE(20:4(5Z,8Z,11Z,14Z)/20:3(8Z,11Z,14Z)); PE(20:4(5Z,8Z,11Z,14Z)/20:4(5Z,8Z,11Z,14Z)); PE(20:4(5Z,8Z,11Z,14Z)/20:4(8Z,11Z,14Z,17Z)); PE(20:4(5Z,8Z,11Z,14Z)/20:5(5Z,8Z,11Z,14Z,17Z)); PE(20:4(5Z,8Z,11Z,14Z)/22:0); PE(20:4(5Z,8Z,11Z,14Z)/22:1(13Z)); PE(20:4(5Z,8Z,11Z,14Z)/22:2(13Z,16Z)); PE(20:4(5Z,8Z,11Z,14Z)/22:4(7Z,10Z,13Z,16Z)); PE(20:4(5Z,8Z,11Z,14Z)/22:5(4Z,7Z,10Z,13Z,16Z)); PE(20:4(5Z,8Z,11Z,14Z)/22:5(7Z,10Z,13Z,16Z,19Z)); PE(20:4(5Z,8Z,11Z,14Z)/22:6(4Z,7Z,10Z,13Z,16Z,19Z)); PE(20:4(5Z,8Z,11Z,14Z)/24:0); PE(20:4(5Z,8Z,11Z,14Z)/24:1(15Z)); PE(20:4(5Z,8Z,11Z,14Z)/P-16:0); PE(20:4(5Z,8Z,11Z,14Z)/P-18:0); PE(20:4(5Z,8Z,11Z,14Z)/P-18:1(11Z)); PE(20:4(5Z,8Z,11Z,14Z)/P-18:1(9Z)); PE(20:4(8Z,11Z,14Z,17Z)/14:0); PE(20:4(8Z,11Z,14Z,17Z)/14:1(9Z)); PE(20:4(8Z,11Z,14Z,17Z)/15:0); PE(20:4(8Z,11Z,14Z,17Z)/16:0); PE(20:4(8Z,11Z,14Z,17Z)/16:1(9Z)); PE(20:4(8Z,11Z,14Z,17Z)/18:0); PE(20:4(8Z,11Z,14Z,17Z)/18:1(11Z)); PE(20:4(8Z,11Z,14Z,17Z)/18:1(9Z)); PE(20:4(8Z,11Z,14Z,17Z)/18:2(9Z,12Z)); PE(20:4(8Z,11Z,14Z,17Z)/18:3(6Z,9Z,12Z)); PE(20:4(8Z,11Z,14Z,17Z)/18:3(9Z,12Z,15Z)); PE(20:4(8Z,11Z,14Z,17Z)/18:4(6Z,9Z,12Z,15Z)); PE(20:4(8Z,11Z,14Z,17Z)/20:0); PE(20:4(8Z,11Z,14Z,17Z)/20:1(11Z)); PE(20:4(8Z,11Z,14Z,17Z)/20:2(11Z,14Z)); PE(20:4(8Z,11Z,14Z,17Z)/20:3(5Z,8Z,11Z)); PE(20:4(8Z,11Z,14Z,17Z)/20:3(8Z,11Z,14Z)); PE(20:4(8Z,11Z,14Z,17Z)/20:4(5Z,8Z,11Z,14Z)); PE(20:4(8Z,11Z,14Z,17Z)/20:4(8Z,11Z,14Z,17Z)); PE(20:4(8Z,11Z,14Z,17Z)/20:5(5Z,8Z,11Z,14Z,17Z)); PE(20:4(8Z,11Z,14Z,17Z)/22:0); PE(20:4(8Z,11Z,14Z,17Z)/22:1(13Z)); PE(20:4(8Z,11Z,14Z,17Z)/22:2(13Z,16Z)); PE(20:4(8Z,11Z,14Z,17Z)/22:4(7Z,10Z,13Z,16Z)); PE(20:4(8Z,11Z,14Z,17Z)/22:5(4Z,7Z,10Z,13Z,16Z)); PE(20:4(8Z,11Z,14Z,17Z)/22:5(7Z,10Z,13Z,16Z,19Z)); PE(20:4(8Z,11Z,14Z,17Z)/22:6(4Z,7Z,10Z,13Z,16Z,19Z)); PE(20:4(8Z,11Z,14Z,17Z)/24:0); PE(20:4(8Z,11Z,14Z,17Z)/24:1(15Z)); PE(20:4(8Z,11Z,14Z,17Z)/P-16:0); PE(20:4(8Z,11Z,14Z,17Z)/P-18:0); PE(20:4(8Z,11Z,14Z,17Z)/P-18:1(11Z)); PE(20:4(8Z,11Z,14Z,17Z)/P-18:1(9Z)); PE(20:5(5Z,8Z,11Z,14Z,17Z)/14:0); PE(20:5(5Z,8Z,11Z,14Z,17Z)/14:1(9Z)); PE(20:5(5Z,8Z,11Z,14Z,17Z)/15:0); PE(20:5(5Z,8Z,11Z,14Z,17Z)/16:0); PE(20:5(5Z,8Z,11Z,14Z,17Z)/16:1(9Z)); PE(20:5(5Z,8Z,11Z,14Z,17Z)/18:0); PE(20:5(5Z,8Z,11Z,14Z,17Z)/18:1(11Z)); PE(20:5(5Z,8Z,11Z,14Z,17Z)/18:1(9Z)); PE(20:5(5Z,8Z,11Z,14Z,17Z)/18:2(9Z,12Z)); PE(20:5(5Z,8Z,11Z,14Z,17Z)/18:3(6Z,9Z,12Z)); PE(20:5(5Z,8Z,11Z,14Z,17Z)/18:3(9Z,12Z,15Z)); PE(20:5(5Z,8Z,11Z,14Z,17Z)/18:4(6Z,9Z,12Z,15Z)); PE(20:5(5Z,8Z,11Z,14Z,17Z)/20:0); PE(20:5(5Z,8Z,11Z,14Z,17Z)/20:1(11Z)); PE(20:5(5Z,8Z,11Z,14Z,17Z)/20:2(11Z,14Z)); PE(20:5(5Z,8Z,11Z,14Z,17Z)/20:3(5Z,8Z,11Z)); PE(20:5(5Z,8Z,11Z,14Z,17Z)/20:3(8Z,11Z,14Z)); PE(20:5(5Z,8Z,11Z,14Z,17Z)/20:4(5Z,8Z,11Z,14Z)); PE(20:5(5Z,8Z,11Z,14Z,17Z)/20:4(8Z,11Z,14Z,17Z)); PE(20:5(5Z,8Z,11Z,14Z,17Z)/20:5(5Z,8Z,11Z,14Z,17Z)); PE(20:5(5Z,8Z,11Z,14Z,17Z)/22:0); PE(20:5(5Z,8Z,11Z,14Z,17Z)/22:1(13Z)); PE(20:5(5Z,8Z,11Z,14Z,17Z)/22:2(13Z,16Z)); PE(20:5(5Z,8Z,11Z,14Z,17Z)/22:4(7Z,10Z,13Z,16Z)); PE(20:5(5Z,8Z,11Z,14Z,17Z)/22:5(4Z,7Z,10Z,13Z,16Z)); PE(20:5(5Z,8Z,11Z,14Z,17Z)/22:5(7Z,10Z,13Z,16Z,19Z)); PE(20:5(5Z,8Z,11Z,14Z,17Z)/22:6(4Z,7Z,10Z,13Z,16Z,19Z)); PE(20:5(5Z,8Z,11Z,14Z,17Z)/24:0); PE(20:5(5Z,8Z,11Z,14Z,17Z)/24:1(15Z)); PE(20:5(5Z,8Z,11Z,14Z,17Z)/P-16:0); PE(20:5(5Z,8Z,11Z,14Z,17Z)/P-18:0); PE(20:5(5Z,8Z,11Z,14Z,17Z)/P-18:1(11Z)); PE(20:5(5Z,8Z,11Z,14Z,17Z)/P-18:1(9Z)); PE(22:0/14:0); PE(22:0/14:1(9Z)); PE(22:0/15:0); PE(22:0/16:0); PE(22:0/16:1(9Z)); PE(22:0/18:0); PE(22:0/18:1(11Z)); PE(22:0/18:1(9Z)); PE(22:0/18:2(9Z,12Z)); PE(22:0/18:3(6Z,9Z,12Z)); PE(22:0/18:3(9Z,12Z,15Z)); PE(22:0/18:4(6Z,9Z,12Z,15Z)); PE(22:0/20:0); PE(22:0/20:1(11Z)); PE(22:0/20:2(11Z,14Z)); PE(22:0/20:3(5Z,8Z,11Z)); PE(22:0/20:3(8Z,11Z,14Z)); PE(22:0/20:4(5Z,8Z,11Z,14Z)); PE(22:0/20:4(8Z,11Z,14Z,17Z)); PE(22:0/20:5(5Z,8Z,11Z,14Z,17Z)); PE(22:0/22:0); PE(22:0/22:1(13Z)); PE(22:0/22:2(13Z,16Z)); PE(22:0/22:4(7Z,10Z,13Z,16Z)); PE(22:0/22:5(4Z,7Z,10Z,13Z,16Z)); PE(22:0/22:5(7Z,10Z,13Z,16Z,19Z)); PE(22:0/22:6(4Z,7Z,10Z,13Z,16Z,19Z)); PE(22:0/24:0); PE(22:0/24:1(15Z)); PE(22:0/P-16:0); PE(22:0/P-18:0); PE(22:0/P-18:1(11Z)); PE(22:0/P-18:1(9Z)); PE(22:1(13Z)/14:0); PE(22:1(13Z)/14:1(9Z)); PE(22:1(13Z)/15:0); PE(22:1(13Z)/16:0); PE(22:1(13Z)/16:1(9Z)); PE(22:1(13Z)/18:0); PE(22:1(13Z)/18:1(11Z)); PE(22:1(13Z)/18:1(9Z)); PE(22:1(13Z)/18:2(9Z,12Z)); PE(22:1(13Z)/18:3(6Z,9Z,12Z)); PE(22:1(13Z)/18:3(9Z,12Z,15Z)); PE(22:1(13Z)/18:4(6Z,9Z,12Z,15Z)); PE(22:1(13Z)/20:0); PE(22:1(13Z)/20:1(11Z)); PE(22:1(13Z)/20:2(11Z,14Z)); PE(22:1(13Z)/20:3(5Z,8Z,11Z)); PE(22:1(13Z)/20:3(8Z,11Z,14Z)); PE(22:1(13Z)/20:4(5Z,8Z,11Z,14Z)); PE(22:1(13Z)/20:4(8Z,11Z,14Z,17Z)); PE(22:1(13Z)/20:5(5Z,8Z,11Z,14Z,17Z)); PE(22:1(13Z)/22:0); PE(22:1(13Z)/22:1(13Z)); PE(22:1(13Z)/22:2(13Z,16Z)); PE(22:1(13Z)/22:4(7Z,10Z,13Z,16Z)); PE(22:1(13Z)/22:5(4Z,7Z,10Z,13Z,16Z)); PE(22:1(13Z)/22:5(7Z,10Z,13Z,16Z,19Z)); PE(22:1(13Z)/22:6(4Z,7Z,10Z,13Z,16Z,19Z)); PE(22:1(13Z)/24:0); PE(22:1(13Z)/24:1(15Z)); PE(22:1(13Z)/P-16:0); PE(22:1(13Z)/P-18:0); PE(22:1(13Z)/P-18:1(11Z)); PE(22:1(13Z)/P-18:1(9Z)); PE(22:2(13Z,16Z)/14:0); PE(22:2(13Z,16Z)/14:1(9Z)); PE(22:2(13Z,16Z)/15:0); PE(22:2(13Z,16Z)/16:0); PE(22:2(13Z,16Z)/16:1(9Z)); PE(22:2(13Z,16Z)/18:0); PE(22:2(13Z,16Z)/18:1(11Z)); PE(22:2(13Z,16Z)/18:1(9Z)); PE(22:2(13Z,16Z)/18:2(9Z,12Z)); PE(22:2(13Z,16Z)/18:3(6Z,9Z,12Z)); PE(22:2(13Z,16Z)/18:3(9Z,12Z,15Z)); PE(22:2(13Z,16Z)/18:4(6Z,9Z,12Z,15Z)); PE(22:2(13Z,16Z)/20:0); PE(22:2(13Z,16Z)/20:1(11Z)); PE(22:2(13Z,16Z)/20:2(11Z,14Z)); PE(22:2(13Z,16Z)/20:3(5Z,8Z,11Z)); PE(22:2(13Z,16Z)/20:3(8Z,11Z,14Z)); PE(22:2(13Z,16Z)/20:4(5Z,8Z,11Z,14Z)); PE(22:2(13Z,16Z)/20:4(8Z,11Z,14Z,17Z)); PE(22:2(13Z,16Z)/20:5(5Z,8Z,11Z,14Z,17Z)); PE(22:2(13Z,16Z)/22:0); PE(22:2(13Z,16Z)/22:1(13Z)); PE(22:2(13Z,16Z)/22:2(13Z,16Z)); PE(22:2(13Z,16Z)/22:4(7Z,10Z,13Z,16Z)); PE(22:2(13Z,16Z)/22:5(4Z,7Z,10Z,13Z,16Z)); PE(22:2(13Z,16Z)/22:5(7Z,10Z,13Z,16Z,19Z)); PE(22:2(13Z,16Z)/22:6(4Z,7Z,10Z,13Z,16Z,19Z)); PE(22:2(13Z,16Z)/24:0); PE(22:2(13Z,16Z)/24:1(15Z)); PE(22:2(13Z,16Z)/P-16:0); PE(22:2(13Z,16Z)/P-18:0); PE(22:2(13Z,16Z)/P-18:1(11Z)); PE(22:2(13Z,16Z)/P-18:1(9Z)); PE(22:4(7Z,10Z,13Z,16Z)/14:0); PE(22:4(7Z,10Z,13Z,16Z)/14:1(9Z)); PE(22:4(7Z,10Z,13Z,16Z)/15:0); PE(22:4(7Z,10Z,13Z,16Z)/16:0); PE(22:4(7Z,10Z,13Z,16Z)/16:1(9Z)); PE(22:4(7Z,10Z,13Z,16Z)/18:0); PE(22:4(7Z,10Z,13Z,16Z)/18:1(11Z)); PE(22:4(7Z,10Z,13Z,16Z)/18:1(9Z)); PE(22:4(7Z,10Z,13Z,16Z)/18:2(9Z,12Z)); PE(22:4(7Z,10Z,13Z,16Z)/18:3(6Z,9Z,12Z)); PE(22:4(7Z,10Z,13Z,16Z)/18:3(9Z,12Z,15Z)); PE(22:4(7Z,10Z,13Z,16Z)/18:4(6Z,9Z,12Z,15Z)); PE(22:4(7Z,10Z,13Z,16Z)/20:0); PE(22:4(7Z,10Z,13Z,16Z)/20:1(11Z)); PE(22:4(7Z,10Z,13Z,16Z)/20:2(11Z,14Z)); PE(22:4(7Z,10Z,13Z,16Z)/20:3(5Z,8Z,11Z)); PE(22:4(7Z,10Z,13Z,16Z)/20:4(5Z,8Z,11Z,14Z)); PE(22:4(7Z,10Z,13Z,16Z)/20:4(8Z,11Z,14Z,17Z)); PE(22:4(7Z,10Z,13Z,16Z)/20:5(5Z,8Z,11Z,14Z,17Z)); PE(22:4(7Z,10Z,13Z,16Z)/22:0); PE(22:4(7Z,10Z,13Z,16Z)/22:1(13Z)); PE(22:4(7Z,10Z,13Z,16Z)/22:2(13Z,16Z)); PE(22:4(7Z,10Z,13Z,16Z)/22:4(7Z,10Z,13Z,16Z)); PE(22:4(7Z,10Z,13Z,16Z)/22:5(4Z,7Z,10Z,13Z,16Z)); PE(22:4(7Z,10Z,13Z,16Z)/22:5(7Z,10Z,13Z,16Z,19Z)); PE(22:4(7Z,10Z,13Z,16Z)/22:6(4Z,7Z,10Z,13Z,16Z,19Z)); PE(22:4(7Z,10Z,13Z,16Z)/24:0); PE(22:4(7Z,10Z,13Z,16Z)/24:1(15Z)); PE(22:4(7Z,10Z,13Z,16Z)/20:3(8Z,11Z,14Z)); PE(22:4(7Z,10Z,13Z,16Z)/P-16:0); PE(22:4(7Z,10Z,13Z,16Z)/P-18:0); PE(22:4(7Z,10Z,13Z,16Z)/P-18:1(11Z)); PE(22:4(7Z,10Z,13Z,16Z)/P-18:1(9Z)); PE(22:5(4Z,7Z,10Z,13Z,16Z)/14:0); PE(22:5(4Z,7Z,10Z,13Z,16Z)/14:1(9Z)); PE(22:5(4Z,7Z,10Z,13Z,16Z)/15:0); PE(22:5(4Z,7Z,10Z,13Z,16Z)/16:0); PE(22:5(4Z,7Z,10Z,13Z,16Z)/16:1(9Z)); PE(22:5(4Z,7Z,10Z,13Z,16Z)/18:0); PE(22:5(4Z,7Z,10Z,13Z,16Z)/18:1(11Z)); PE(22:5(4Z,7Z,10Z,13Z,16Z)/18:1(9Z)); PE(22:5(4Z,7Z,10Z,13Z,16Z)/18:2(9Z,12Z)); PE(22:5(4Z,7Z,10Z,13Z,16Z)/18:3(6Z,9Z,12Z)); PE(22:5(4Z,7Z,10Z,13Z,16Z)/18:3(9Z,12Z,15Z)); PE(22:5(4Z,7Z,10Z,13Z,16Z)/18:4(6Z,9Z,12Z,15Z)); PE(22:5(4Z,7Z,10Z,13Z,16Z)/20:0); PE(22:5(4Z,7Z,10Z,13Z,16Z)/20:1(11Z)); PE(22:5(4Z,7Z,10Z,13Z,16Z)/20:2(11Z,14Z)); PE(22:5(4Z,7Z,10Z,13Z,16Z)/20:3(5Z,8Z,11Z)); PE(22:5(4Z,7Z,10Z,13Z,16Z)/20:3(8Z,11Z,14Z)); PE(22:5(4Z,7Z,10Z,13Z,16Z)/20:4(5Z,8Z,11Z,14Z)); PE(22:5(4Z,7Z,10Z,13Z,16Z)/20:4(8Z,11Z,14Z,17Z)); PE(22:5(4Z,7Z,10Z,13Z,16Z)/20:5(5Z,8Z,11Z,14Z,17Z)); PE(22:5(4Z,7Z,10Z,13Z,16Z)/22:0); PE(22:5(4Z,7Z,10Z,13Z,16Z)/22:1(13Z)); PE(22:5(4Z,7Z,10Z,13Z,16Z)/22:2(13Z,16Z)); PE(22:5(4Z,7Z,10Z,13Z,16Z)/22:4(7Z,10Z,13Z,16Z)); PE(22:5(4Z,7Z,10Z,13Z,16Z)/22:5(4Z,7Z,10Z,13Z,16Z)); PE(22:5(4Z,7Z,10Z,13Z,16Z)/22:5(7Z,10Z,13Z,16Z,19Z)); PE(22:5(4Z,7Z,10Z,13Z,16Z)/22:6(4Z,7Z,10Z,13Z,16Z,19Z)); PE(22:5(4Z,7Z,10Z,13Z,16Z)/24:0); PE(22:5(4Z,7Z,10Z,13Z,16Z)/24:1(15Z)); PE(22:5(4Z,7Z,10Z,13Z,16Z)/P-16:0); PE(22:5(4Z,7Z,10Z,13Z,16Z)/P-18:0); PE(22:5(4Z,7Z,10Z,13Z,16Z)/P-18:1(11Z)); PE(22:5(4Z,7Z,10Z,13Z,16Z)/P-18:1(9Z)); PE(22:5(7Z,10Z,13Z,16Z,19Z)/14:0); PE(22:5(7Z,10Z,13Z,16Z,19Z)/14:1(9Z)); PE(22:5(7Z,10Z,13Z,16Z,19Z)/15:0); PE(22:5(7Z,10Z,13Z,16Z,19Z)/16:0); PE(22:5(7Z,10Z,13Z,16Z,19Z)/16:1(9Z)); PE(22:5(7Z,10Z,13Z,16Z,19Z)/18:0); PE(22:5(7Z,10Z,13Z,16Z,19Z)/18:1(11Z)); PE(22:5(7Z,10Z,13Z,16Z,19Z)/18:1(9Z)); PE(22:5(7Z,10Z,13Z,16Z,19Z)/18:2(9Z,12Z)); PE(22:5(7Z,10Z,13Z,16Z,19Z)/18:3(6Z,9Z,12Z)); PE(22:5(7Z,10Z,13Z,16Z,19Z)/18:3(9Z,12Z,15Z)); PE(22:5(7Z,10Z,13Z,16Z,19Z)/18:4(6Z,9Z,12Z,15Z)); PE(22:5(7Z,10Z,13Z,16Z,19Z)/20:0); PE(22:5(7Z,10Z,13Z,16Z,19Z)/20:1(11Z)); PE(22:5(7Z,10Z,13Z,16Z,19Z)/20:2(11Z,14Z)); PE(22:5(7Z,10Z,13Z,16Z,19Z)/20:3(5Z,8Z,11Z)); PE(22:5(7Z,10Z,13Z,16Z,19Z)/20:3(8Z,11Z,14Z)); PE(22:5(7Z,10Z,13Z,16Z,19Z)/20:4(5Z,8Z,11Z,14Z)); PE(22:5(7Z,10Z,13Z,16Z,19Z)/20:4(8Z,11Z,14Z,17Z)); PE(22:5(7Z,10Z,13Z,16Z,19Z)/20:5(5Z,8Z,11Z,14Z,17Z)); PE(22:5(7Z,10Z,13Z,16Z,19Z)/22:0); PE(22:5(7Z,10Z,13Z,16Z,19Z)/22:1(13Z)); PE(22:5(7Z,10Z,13Z,16Z,19Z)/22:2(13Z,16Z)); PE(22:5(7Z,10Z,13Z,16Z,19Z)/22:4(7Z,10Z,13Z,16Z)); PE(22:5(7Z,10Z,13Z,16Z,19Z)/22:5(4Z,7Z,10Z,13Z,16Z)); PE(22:5(7Z,10Z,13Z,16Z,19Z)/22:5(7Z,10Z,13Z,16Z,19Z)); PE(22:5(7Z,10Z,13Z,16Z,19Z)/22:6(4Z,7Z,10Z,13Z,16Z,19Z)); PE(22:5(7Z,10Z,13Z,16Z,19Z)/24:0); PE(22:5(7Z,10Z,13Z,16Z,19Z)/24:1(15Z)); PE(22:5(7Z,10Z,13Z,16Z,19Z)/P-16:0); PE(22:5(7Z,10Z,13Z,16Z,19Z)/P-18:0); PE(22:5(7Z,10Z,13Z,16Z,19Z)/P-18:1(11Z)); PE(22:5(7Z,10Z,13Z,16Z,19Z)/P-18:1(9Z)); PE(22:6(4Z,7Z,10Z,13Z,16Z,19Z)/14:0); PE(22:6(4Z,7Z,10Z,13Z,16Z,19Z)/14:1(9Z)); PE(22:6(4Z,7Z,10Z,13Z,16Z,19Z)/15:0); PE(22:6(4Z,7Z,10Z,13Z,16Z,19Z)/16:0); PE(22:6(4Z,7Z,10Z,13Z,16Z,19Z)/16:1(9Z)); PE(22:6(4Z,7Z,10Z,13Z,16Z,19Z)/18:0); PE(22:6(4Z,7Z,10Z,13Z,16Z,19Z)/18:1(11Z)); PE(22:6(4Z,7Z,10Z,13Z,16Z,19Z)/18:1(9Z)); PE(22:6(4Z,7Z,10Z,13Z,16Z,19Z)/18:2(9Z,12Z)); PE(22:6(4Z,7Z,10Z,13Z,16Z,19Z)/18:3(6Z,9Z,12Z)); PE(22:6(4Z,7Z,10Z,13Z,16Z,19Z)/18:3(9Z,12Z,15Z)); PE(22:6(4Z,7Z,10Z,13Z,16Z,19Z)/18:4(6Z,9Z,12Z,15Z)); PE(22:6(4Z,7Z,10Z,13Z,16Z,19Z)/20:0); PE(22:6(4Z,7Z,10Z,13Z,16Z,19Z)/20:1(11Z)); PE(22:6(4Z,7Z,10Z,13Z,16Z,19Z)/20:2(11Z,14Z)); PE(22:6(4Z,7Z,10Z,13Z,16Z,19Z)/20:3(5Z,8Z,11Z)); PE(22:6(4Z,7Z,10Z,13Z,16Z,19Z)/20:3(8Z,11Z,14Z)); PE(22:6(4Z,7Z,10Z,13Z,16Z,19Z)/20:4(5Z,8Z,11Z,14Z)); PE(22:6(4Z,7Z,10Z,13Z,16Z,19Z)/20:4(8Z,11Z,14Z,17Z)); PE(22:6(4Z,7Z,10Z,13Z,16Z,19Z)/20:5(5Z,8Z,11Z,14Z,17Z)); PE(22:6(4Z,7Z,10Z,13Z,16Z,19Z)/22:0); PE(22:6(4Z,7Z,10Z,13Z,16Z,19Z)/22:1(13Z)); PE(22:6(4Z,7Z,10Z,13Z,16Z,19Z)/22:2(13Z,16Z)); PE(22:6(4Z,7Z,10Z,13Z,16Z,19Z)/22:4(7Z,10Z,13Z,16Z)); PE(22:6(4Z,7Z,10Z,13Z,16Z,19Z)/22:5(4Z,7Z,10Z,13Z,16Z)); PE(22:6(4Z,7Z,10Z,13Z,16Z,19Z)/22:5(7Z,10Z,13Z,16Z,19Z)); PE(22:6(4Z,7Z,10Z,13Z,16Z,19Z)/22:6(4Z,7Z,10Z,13Z,16Z,19Z)); PE(22:6(4Z,7Z,10Z,13Z,16Z,19Z)/24:0); PE(22:6(4Z,7Z,10Z,13Z,16Z,19Z)/24:1(15Z)); PE(22:6(4Z,7Z,10Z,13Z,16Z,19Z)/P-16:0); PE(22:6(4Z,7Z,10Z,13Z,16Z,19Z)/P-18:0); PE(22:6(4Z,7Z,10Z,13Z,16Z,19Z)/P-18:1(11Z)); PE(22:6(4Z,7Z,10Z,13Z,16Z,19Z)/P-18:1(9Z)); PE(24:0/14:0); PE(24:0/14:1(9Z)); PE(24:0/15:0); PE(24:0/16:0); PE(24:0/16:1(9Z)); PE(24:0/18:0); PE(24:0/18:1(11Z)); PE(24:0/18:1(9Z)); PE(24:0/18:2(9Z,12Z)); PE(24:0/18:3(6Z,9Z,12Z)); PE(24:0/18:3(9Z,12Z,15Z)); PE(24:0/18:4(6Z,9Z,12Z,15Z)); PE(24:0/20:0); PE(24:0/20:1(11Z)); PE(24:0/20:2(11Z,14Z)); PE(24:0/20:3(5Z,8Z,11Z)); PE(24:0/20:3(8Z,11Z,14Z)); PE(24:0/20:4(5Z,8Z,11Z,14Z)); PE(24:0/20:4(8Z,11Z,14Z,17Z)); PE(24:0/20:5(5Z,8Z,11Z,14Z,17Z)); PE(24:0/22:0); PE(24:0/22:1(13Z)); PE(24:0/22:2(13Z,16Z)); PE(24:0/22:4(7Z,10Z,13Z,16Z)); PE(24:0/22:5(4Z,7Z,10Z,13Z,16Z)); PE(24:0/22:5(7Z,10Z,13Z,16Z,19Z)); PE(24:0/22:6(4Z,7Z,10Z,13Z,16Z,19Z)); PE(24:0/24:0); PE(24:0/24:1(15Z)); PE(24:0/P-16:0); PE(24:0/P-18:0); PE(24:0/P-18:1(11Z)); PE(24:0/P-18:1(9Z)); PE(24:1(15Z)/14:0); PE(24:1(15Z)/14:1(9Z)); PE(24:1(15Z)/15:0); PE(24:1(15Z)/16:0); PE(24:1(15Z)/16:1(9Z)); PE(24:1(15Z)/18:0); PE(24:1(15Z)/18:1(11Z)); PE(24:1(15Z)/18:1(9Z)); PE(24:1(15Z)/18:2(9Z,12Z)); PE(24:1(15Z)/18:3(6Z,9Z,12Z)); PE(24:1(15Z)/18:3(9Z,12Z,15Z)); PE(24:1(15Z)/18:4(6Z,9Z,12Z,15Z)); PE(24:1(15Z)/20:0); PE(24:1(15Z)/20:1(11Z)); PE(24:1(15Z)/20:2(11Z,14Z)); PE(24:1(15Z)/20:3(5Z,8Z,11Z)); PE(24:1(15Z)/20:3(8Z,11Z,14Z)); PE(24:1(15Z)/20:4(5Z,8Z,11Z,14Z)); PE(24:1(15Z)/20:4(8Z,11Z,14Z,17Z)); PE(24:1(15Z)/20:5(5Z,8Z,11Z,14Z,17Z)); PE(24:1(15Z)/22:0); PE(24:1(15Z)/22:1(13Z)); PE(24:1(15Z)/22:2(13Z,16Z)); PE(24:1(15Z)/22:4(7Z,10Z,13Z,16Z)); PE(24:1(15Z)/22:5(4Z,7Z,10Z,13Z,16Z)); PE(24:1(15Z)/22:5(7Z,10Z,13Z,16Z,19Z)); PE(24:1(15Z)/22:6(4Z,7Z,10Z,13Z,16Z,19Z)); PE(24:1(15Z)/24:0); PE(24:1(15Z)/24:1(15Z)); PE(24:1(15Z)/P-16:0); PE(24:1(15Z)/P-18:0); PE(24:1(15Z)/P-18:1(11Z)); PE(24:1(15Z)/P-18:1(9Z)); LysoPC(14:0/0:0); LysoPC(14:1(9Z)/0:0); LysoPC(15:0/0:0); LysoPC(16:0/0:0); LysoPC(16:1(9Z)/0:0); LysoPC(18:0/0:0); LysoPC(18:1(11Z)/0:0); LysoPC(18:2(9Z,12Z)/0:0); LysoPC(18:3(6Z,9Z,12Z)/0:0); LysoPC(18:3(9Z,12Z,15Z)/0:0); LysoPC(18:4(6Z,9Z,12Z,15Z)/0:0); LysoPC(20:0/0:0); LysoPC(20:1(11Z)/0:0); LysoPC(20:2(11Z,14Z)/0:0); LysoPC(20:3(5Z,8Z,11Z)/0:0); LysoPC(20:3(8Z,11Z,14Z)/0:0); LysoPC(20:4(5Z,8Z,11Z,14Z)/0:0); LysoPC(20:4(8Z,11Z,14Z,17Z)/0:0); LysoPC(20:5(5Z,8Z,11Z,14Z,17Z)/0:0); LysoPC(22:0/0:0); LysoPC(22:1(13Z)/0:0); LysoPC(22:2(13Z,16Z)/0:0); LysoPC(22:4(7Z,10Z,13Z,16Z)/0:0); LysoPC(22:5(4Z,7Z,10Z,13Z,16Z)/0:0); LysoPC(22:5(7Z,10Z,13Z,16Z,19Z)/0:0); LysoPC(22:6(4Z,7Z,10Z,13Z,16Z,19Z)/0:0); LysoPC(24:0/0:0); LysoPC(24:1(15Z)/0:0); LysoPC(P-16:0/0:0); LysoPC(P-18:1(9Z)/0:0); LysoPC(O-18:0/0:0); PE(P-16:0/16:0); PC(O-16:0/18:2(9Z,12Z)) (PMID 12486725); PE(P-18:0/20:4(5Z,8Z,11Z,14Z)) (PMID 12486725); PE(P-16:0/22:6(4Z,7Z,10Z,13Z,16Z,19Z)) (PMID 12486725); PC(18:1(9Z)e/2:0); Tridecanoic acid; Myristic acid; Palmitic acid; Heptadecanoyl CoA; Stearic acid (PMID 17139284, 17016423, 10592235); Arachidic acid; Heptadecanoic acid; Pentadecanoic acid; PC(O-14:0/16:0); PC(O-14:0/16:1(9Z)); PC(O-16:0/14:1(9Z)); PC(O-16:0/16:1(9Z)); PC(O-16:0/18:0); PC(O-16:0/20:0); PC(O-16:0/20:4(8Z,11Z,14Z,17Z)); PC(O-16:0/22:0); PC(O-16:0/22:6(4Z,7Z,10Z,13Z,16Z,19Z)); PC(O-16:1(9Z)/14:1(9Z)); PC(O-16:1(9Z)/16:1(9Z)); PC(O-16:1(9Z)/18:0); PC(O-16:1(9Z)/18:2(9Z,12Z)); PC(O-16:1(9Z)/20:0); PC(O-16:1(9Z)/20:4(8Z,11Z,14Z,17Z)); PC(O-16:1(9Z)/22:0); PC(O-18:0/18:0); PC(O-18:0/18:2(9Z,12Z)); PC(O-18:0/20:0); PC(O-18:0/20:4(8Z,11Z,14Z,17Z)); PC(O-18:0/22:0); PC(O-18:0/22:6(4Z,7Z,10Z,13Z,16Z,19Z)); PC(O-18:0/24:0); PC(O-18:1(11Z)/16:0); PC(O-18:1(11Z)/18:2(9Z,12Z)); PC(O-18:1(9Z)/16:0); PC(O-18:1(9Z)/18:0); PC(O-18:1(9Z)/18:1(11Z)); PC(O-18:1(9Z)/18:2(9Z,12Z)); PC(O-18:1(9Z)/20:0); PC(O-18:1(9Z)/20:1(11Z)); PC(O-18:1(9Z)/20:4(8Z,11Z,14Z,17Z)); PC(O-18:1(9Z)/22:0); PC(O-18:1(9Z)/24:0); PC(O-18:2(9Z,12Z)/18:2(9Z,12Z)); PC(O-18:2(9Z,12Z)/20:0); PC(O-18:2(9Z,12Z)/22:0); PC(O-18:2(9Z,12Z)/24:0); PC(O-20:0/18:3(6Z,9Z,12Z)); PC(O-20:0/18:3(9Z,12Z,15Z)); PC(O-20:0/20:0); PC(O-20:0/20:4(8Z,11Z,14Z,17Z)); PC(O-20:0/22:0); PC(O-20:1(11Z)/20:4(8Z,11Z,14Z,17Z)); PC(O-22:0/18:3(6Z,9Z,12Z)); PC(O-22:0/18:3(9Z,12Z,15Z)); PC(O-22:0/20:1(11Z)); PC(O-22:0/20:4(8Z,11Z,14Z,17Z)); PC(O-22:0/22:3(10Z,13Z,16Z)); PC(O-22:0/22:6(4Z,7Z,10Z,13Z,16Z,19Z)); PC(O-22:1(13Z)/20:4(8Z,11Z,14Z,17Z)); PC(O-22:1(13Z)/22:2(13Z,16Z)); PC(O-22:1(13Z)/22:3(10Z,13Z,16Z)); PC(O-22:2(13Z,16Z)/20:2(11Z,14Z)); PC(O-22:2(13Z,16Z)/22:2(13Z,16Z)); PC(O-22:2(13Z,16Z)/22:3(10Z,13Z,16Z)); PC(O-22:3(10Z,13Z,16Z)/22:3(10Z,13Z,16Z)); PC(O-24:0/18:3(6Z,9Z,12Z)); PC(O-24:0/18:3(9Z,12Z,15Z)); PC(O-24:0/20:4(8Z,11Z,14Z,17Z)); Dodecanoic acid (PMID 10592235); PC(14:0/18:1(12Z)-2OH(9,10)); PC(14:0/18:1(12Z)-O(9S,10R)); PC(14:0/18:1(9Z)-O(12,13)); PC(14:0/18:2(10E,12Z)+=O(9)); PC(14:0/18:2(9Z,11E)+=O(13)); PC(14:0/18:3(10,12,15)-OH(9)); PC(14:0/18:3(9,11,15)-OH(13)); PC(14:0/20:3(5Z,11Z,14Z)-O(8,9)); PC(14:0/20:3(5Z,8Z,11Z)-O(14R,15S)); PC(14:0/20:3(5Z,8Z,14Z)-O(11S,12R)); PC(14:0/20:3(6,8,11)-OH(5)); PC(14:0/20:3(8Z,11Z,14Z)-2OH(5,6)); PC(14:0/20:3(8Z,11Z,14Z)-O(5,6)); PC(14:0/20:4(5E,8Z,12Z,14Z)-OH(11R)); PC(14:0/20:4(5Z,7E,11Z,14Z)-OH(9)); PC(14:0/20:4(5Z,8Z,10E,14Z)-OH(12S)); PC(14:0/20:4(5Z,8Z,11Z,13E)+=O(15)); PC(14:0/20:4(5Z,8Z,11Z,13E)-OH(15S)); PC(14:0/20:4(5Z,8Z,11Z,14Z)-OH(16R)); PC(14:0/20:4(5Z,8Z,11Z,14Z)-OH(17)); PC(14:0/20:4(5Z,8Z,11Z,14Z)-OH(18R)); PC(14:0/20:4(5Z,8Z,11Z,14Z)-OH(19S)); PC(14:0/20:4(5Z,8Z,11Z,14Z)-OH(20)); PC(14:0/20:4(6E,8Z,11Z,13E)-2OH(5S,15S)); PC(14:0/20:4(6E,8Z,11Z,14Z)+=O(5)); PC(14:0/20:4(6E,8Z,11Z,14Z)-OH(5S)); PC(14:0/20:4(6Z,8E,10E,14Z)-2OH(5S,12R)); PC(14:0/20:4(7E,9E,11Z,13E)-3OH(5S,6R,15S)); PC(14:0/20:4(8Z,11Z,14Z,17Z)-2OH(5S,6R)); PC(14:0/20:5(5Z,8Z,10E,14Z,17Z)-OH(12)); PC(14:0/20:5(5Z,8Z,11Z,14Z,16E)-OH(18)); PC(14:0/20:5(5Z,8Z,11Z,14Z,16E)-OH(18R)); PC(14:0/20:5(6E,8Z,11Z,14Z,17Z)-OH(5)); PC(14:0/20:5(7Z,9Z,11E,13E,17Z)-3OH(5,6,15)); PC(14:0/22:5(4Z,7Z,10Z,13Z,19Z)-O(16,17)); PC(14:0/22:6(4Z,7Z,10Z,12E,16Z,19Z)-OH(14)); PC(14:0/22:6(4Z,7Z,10Z,13E,15E,19Z)-OH(17)); PC(14:0/22:6(4Z,7Z,11E,13Z,15E,19Z)-2OH(10S,17)); PC(14:0/22:6(4Z,8Z,10Z,13Z,16Z,19Z)-OH(7)); PC(14:0/22:6(5Z,7Z,10Z,13Z,16Z,19Z)-OH(4)); PC(14:0/22:6(5Z,8E,10Z,13Z,15E,19Z)-2OH(7S, 17S)); PC(14:0/5-iso PGF2VI); PC(14:0/6 keto-PGF1alpha); PC(14:0/LTE4); PC(14:0/PGD1); PC(14:0/PGD2)

Protein: Group IID secretory phospholipase A2 (gene PLA2G2D, UniProt Q9UNK4, HMDBP00073, locus 1p36.12); also called GIID sPLA2, PLA2IID, Phosphatidylcholine 2-acylhydrolase 2D, Secretory-type PLA, stroma-associated homolog, sPLA2-IID (part 3 of 11)